One subsystem of output_orthofinder_from_sf301 (PaulineGHG/aucomana), a genome-scale metabolic model of an organism or community that the file does not name: 6 reactions and 6 genes.

reaction | equation | compartment | EC | gene rule | PMID
glucose-1-phosphate adenylyltransferase | H+ + ATP + α-D-glucopyranose 1-phosphate → ADP-α-D-glucose + diphosphate | cytosol | - | ECIAI1_3576 | -
glycogen synthase | ADP-α-D-glucose + a (1→4)-α-D-glucan ⇌ ADP + a (1→4)-α-D-glucan | cytosol | - | ECIAI1_3575 | -
1,4-alpha-glucan branching enzyme | a (1→4)-α-D-glucan → a (1,6)-α-D-glucosyl-(1,4)-α-glucan | cytosol | - | ECIAI1_3578 | -
phosphoglucomutase | α-D-glucopyranose 1-phosphate ⇌ D-glucopyranose 6-phosphate | cytosol | - | (ECIAI1_0667) or (ECIAI1_3324) | -
glucosephosphate isomerase | D-glucopyranose 6-phosphate ⇌ β-D-fructofuranose 6-phosphate | cytosol | - | ECIAI1_4250 | -
1,4-alpha-glucan branching enzyme | α-amylose → amylopectin | cytosol | - | ECIAI1_3578 | -

Subsystem: starch biosynthesis